# Cardiolipin Biosynthesis CL(18:1(9Z)/18:2(9Z,11Z)/18:2(9Z,12Z)/20:4(5Z,8Z,11Z,14Z)) (SMP0652938)

Organism: Rattus norvegicus
Category: Metabolite Pathway / Metabolic
Propagated by homology from SMP02147

## Description
Cardiolipin (CL) is an important component of the inner mitochondrial membrane where it constitutes about 20% of the total lipid composition. It is essential for the optimal function of numerous enzymes that are involved in mitochondrial energy metabolism (Wikipedia). Cardiolipin biosynthesis occurs mainly in the mitochondria, but there also exists an alternative synthesis route for CDP-diacylglycerol that takes place in the endoplasmic reticulum. This second route may supplement this pathway. All membrane-localized enzymes are coloured dark green in the image. First, dihydroxyacetone phosphate (or glycerone phosphate) from glycolysis is used by the cytosolic enzyme glycerol-3-phosphate dehydrogenase [NAD(+)] to synthesize sn-glycerol 3-phosphate. Second, the mitochondrial outer membrane enzyme glycerol-3-phosphate acyltransferase esterifies an acyl-group to the sn-1 position of sn-glycerol 3-phosphate to form 1-acyl-sn-glycerol 3-phosphate (lysophosphatidic acid or LPA). Third, the enzyme 1-acyl-sn-glycerol-3-phosphate acyltransferase converts LPA into phosphatidic acid (PA or 1,2-diacyl-sn-glycerol 3-phosphate) by esterifying an acyl-group to the sn-2 position of the glycerol backbone. PA is then transferred to the inner mitochondrial membrane to continue cardiolipin synthesis. Fourth, magnesium-dependent phosphatidate cytidylyltransferase catalyzes the conversion of PA into CDP-diacylglycerol. Fifth, CDP-diacylglycerol--glycerol-3-phosphate 3-phosphatidyltransferase synthesizes phosphatidylglycerophosphate (PGP). Sixth, phosphatidylglycerophosphatase and protein-tyrosine phosphatase dephosphorylates PGP to form phosphatidylglycerol (PG). Last, cardiolipin synthase catalyzes the synthesis of cardiolipin by transferring a phosphatidyl group from a second CDP-diacylglycerol to PG. It requires a divalent metal cation cofactor.

## References
PMID 15057822, PMID 22673903, PMID 15489334, PMID 15632090